Cell wall biosynthesis in Listeria monocytogenes
Subsystem of Listeria_monocytogenes_SLCC_2540 (opencobra/cobratoolbox), a genome-scale metabolic model of Listeria monocytogenes. It holds 57 reactions and 30 genes.

- N-Acetyl-beta-D-mannosaminyl-1,4-N-acetyl-D- glucosaminyldiphosphoundecaprenol + 45 CDPglycerol <-> 45 H+ + Prenol-45n teichoic acid + 45 CMP in the cytosol. CDP-glycerol polyglycerophosphate glycerophosphotransferase, encoded by 879089.6.peg.1088.
- 45 ATP + 45 D-alanine + Prenol-45n teichoic acid -> 45 H2O + 45 AMP + 45 Diphosphate + Prenol-45n teichoic acid-alanine substituted in the cytosol. D-alanine-polyphosphoribitol ligase, encoded by 879089.6.peg.972 and 879089.6.peg.974 and 879089.6.peg.975 and 879089.6.peg.973.
- Prenol-45n teichoic acid-alanine substituted + Peptidoglycan polymer (n-1 subunits) <-> Undecaprenyl phosphate + glycerol teichoic acid (n=45), linked, D-ala substituted in the cytosol. Teichoic acid D-alanine substituted export, encoded by 879089.6.peg.1074 and 879089.6.peg.1073.
- UDP-N-acetyl-alpha-D-glucosamine(2-) + Undecaprenyl phosphate -> UMP + Undecaprenyl diphospho N-acetyl-glucosamine in the cytosol. UDP-N-acetylglucosamine:undecaprenylphosphate N-acetylglucosamine -1-phosphate transferase, encoded by 879089.6.peg.2556 or 879089.6.peg.960.
- H2O + 30 UDPglucose + 30 UDP-N-acetyl-D-galactosamine(2-) <-> 30 UMP + 30 UDP + minor teichoic acid (acetylgalactosamine glucose phosphate, n=30) in the cytosol. Minor teichoic acid synthesis (n=30), no gene assigned.
- Undecaprenyl phosphate + UDP-N-acetylmuramoyl-L-alanyl-gamma-D-glutamyl-L-lysyl-D-alanyl-D-alanine -> UMP + Undecaprenyl-diphospho-N-acetylmuramoyl-L-alanyl-gamma-D-glutamyl-L-lysyl-D-alanyl-D-alanine in the cytosol. phospho-N-acetylmuramoyl-pentapeptide-transferase (gamma-glutamate) (EC 2.7.8.13), encoded by 879089.6.peg.2131.
- UDP-N-acetyl-alpha-D-glucosamine(2-) + Undecaprenyl-diphospho-N-acetylmuramoyl-L-alanyl-gamma-D-glutamyl-L-lysyl-D-alanyl-D-alanine -> H+ + UDP + Undecaprenyl-diphospho-N-acetylmuramoyl-(N-acetylglucosamine)-L-alanyl-gamma-D-glutamyl-L-lysyl-D-alanyl-D-alanine in the cytosol. UDP-N-acetylglucosamine-N-acetylmuramyl-(pentapeptide)pyrophosphoryl-undecaprenol N-acetylglucosamine transferase (EC 2.4.1.227), encoded by 879089.6.peg.2129.
- ATP + Ammonium + Undecaprenyl-diphospho-N-acetylmuramoyl-(N-acetylglucosamine)-L-alanyl-gamma-D-glutamyl-L-lysyl-D-alanyl-D-alanine -> H+ + phosphate + ADP + Undecaprenyl-diphospho-N-acetylmuramoyl-(N-acetylglucosamine)-L-alanyl-D-isoglutaminyl-L-lysyl-D-alanyl-D-alanine in the cytosol. glutamine synthetase (uaaGgla) (EC 6.3.1.2, 6.3.5.-), encoded by 879089.6.peg.1349.
- Undecaprenyl phosphate + UDP-N-acetylmuramoyl-L-alanyl-D-glutamyl-meso-2,6-diaminopimeloyl-D-alanyl-D-alanine -> UMP + Undecaprenyl-diphospho-N-acetylmuramoyl-L-alanyl-D-glutamyl-meso-2,6-diaminopimeloyl-D-alanyl-D-alanine in the cytosol. phospho-N-acetylmuramoyl-pentapeptide-transferase (meso-2,6-diaminopimelate) (EC 2.7.8.13), encoded by 879089.6.peg.2131.
- UDP-N-acetyl-alpha-D-glucosamine(2-) + Undecaprenyl-diphospho-N-acetylmuramoyl-L-alanyl-D-glutamyl-meso-2,6-diaminopimeloyl-D-alanyl-D-alanine -> H+ + UDP + Undecaprenyl-diphospho-N-acetylmuramoyl-(N-acetylglucosamine)-L-ala-D-glu-meso-2,6-diaminopimeloyl-D-ala-D-ala in the cytosol. UDP-N-acetylglucosamine-N-acetylmuramyl-(pentapeptide)pyrophosphoryl-undecaprenol N-acetylglucosamine transferase (EC 2.4.1.227), encoded by 879089.6.peg.2129.
- ATP + Ammonium + Undecaprenyl-diphospho-N-acetylmuramoyl-(N-acetylglucosamine)-L-ala-D-glu-meso-2,6-diaminopimeloyl-D-ala-D-ala -> H+ + phosphate + ADP + Undecaprenyl-diphospho-N-acetylmuramoyl-(N-acetylglucosamine)-L-alanyl-D-glutaminyl-meso-2,6-diaminopimeloyl-D-alanyl-D-alanine in the cytosol. glutamine synthetase (uaagmda) (EC 6.3.1.2), encoded by 879089.6.peg.1349.
- H+ + Undecaprenyl-diphospho-N-acetylmuramoyl-(N-acetylglucosamine)-L-ala-D-glu-meso-2,6-diaminopimeloyl-D-ala-D-ala + Peptidoglycan polymer (n-1 subunits) -> CO2 + Undecaprenyl diphosphate + Peptidoglycan polymer (n subunits) in the cytosol. Peptidoglycan subunit synthesis, encoded by 879089.6.peg.1973 or 879089.6.peg.2326.
- H2O + Undecaprenyl diphosphate -> H+ + phosphate + Undecaprenyl phosphate in the cytosol. undecaprenyl-diphosphatase, no gene assigned.
- Peptidoglycan polymer (n-1 subunits) + Prenol-45n teichoic acid-glucose substituted <-> Undecaprenyl phosphate + glycerol teichoic acid (n=45), linked, glucose substituted in the cytosol. Teichoic acid glucose substituted export, encoded by 879089.6.peg.1074 and 879089.6.peg.1073.
- Prenol-45n teichoic acid + Peptidoglycan polymer (n-1 subunits) <-> Undecaprenyl phosphate + glycerol teichoic acid (n=45), linked, unsubstituted in the cytosol. Teichoic acid unsubstituted export, encoded by 879089.6.peg.1074 and 879089.6.peg.1073.
- 45 UDPglucose + Prenol-45n teichoic acid <-> 45 H+ + 45 UDP + Prenol-45n teichoic acid-glucose substituted in the cytosol. Polyglycerol-phosphate alpha-glucosyltransferase, no gene assigned.
- Ethanolamine -> acetaldehyde + Ammonium in the cytosol. Ethanolamine ammonia-lyase (EC 4.3.1.7), encoded by 879089.6.peg.1160 or 879089.6.peg.1159.
- Acetyl-CoA + D-Glucosamine 1-phosphate -> H+ + CoA + N-Acetyl-D-glucosamine 1-phosphate in the cytosol. glucosamine-1-phosphate N-acetyltransferase (EC 2.3.1.157, 2.3.1.4), encoded by 879089.6.peg.203.
- ATP + Ammonium + Undecaprenyl-diphospho-N-acetylmuramoyl-(N-acetylglucosamine)-L-alanyl-D-glutamyl-L-lysyl-D-alanyl-D-alanine -> H+ + phosphate + ADP + Undecaprenyl-diphospho-N-acetylmuramoyl-(N-acetylglucosamine)-L-alanyl-D-glutaminyl-L-lysyl-D-alanyl-D-alanine in the cytosol. glutamine synthetase (uaaAgld) (EC 6.3.1.2), encoded by 879089.6.peg.1349.
- fa6coa,Iso-C16:0 CoA Isohexadecanoyl-CoA + Glycerol 3-phosphate <-> CoA + 1-hexadecanoyl-sn-glycerol 3-phosphate in the cytosol. Hexadecanoyl(palmitoyl)-glycerol-3-phosphate O-acyltransferase, encoded by 879089.6.peg.1335 and (879089.6.peg.1891 or 879089.6.peg.1892).
- UDPglucose + 1,2-Diisoheptadecanoyl-sn-glycerol <-> H+ + UDP + Monoglucosyl-1,2 diisoheptadecanoylglycerol in the cytosol. isoheptadecanoyl-UDP-glucosyltransferase (monoglucosyl), no gene assigned.
- UDPglucose + Monoglucosyl-1,2 diisoheptadecanoylglycerol <-> H+ + UDP + Diglucosyl-1,2 diisoheptadecanoylglycerol in the cytosol. isoheptadecanoyl-UDP-glucosyltransferase (diglucosyl), no gene assigned.
- 24 CDPglycerol + Diglucosyl-1,2 diisoheptadecanoylglycerol <-> 24 H+ + 24 CMP + Isoheptadecanoyllipoteichoic acid (n=24), linked, unsubstituted in the cytosol. isoheptadecanoyl-lipoteichoic acid synthesis (n=24), linked, unsubstituted, no gene assigned.
- 24 UDPglucose + Isoheptadecanoyllipoteichoic acid (n=24), linked, unsubstituted <-> 24 H+ + 24 UDP + Isoheptadecanoyllipoteichoic acid (n=24), linked, glucose substituted in the cytosol. Isoheptadecanoyl-lipoteichoic acid synthesis n=24 linked glucose substituted, no gene assigned.
- 24 ATP + 24 D-alanine + Isoheptadecanoyllipoteichoic acid (n=24), linked, unsubstituted -> 24 H2O + 24 AMP + 24 Diphosphate + Isoheptadecanoyllipoteichoic acid (n=24), linked, D-alanine substituted in the cytosol. Isoheptadecanoyl-lipoteichoic acid synthesis n=24 unlinked D-alanine substituted, encoded by 879089.6.peg.972.
- 24 UDP-N-acetyl-alpha-D-glucosamine(2-) + Isoheptadecanoyllipoteichoic acid (n=24), linked, unsubstituted <-> 24 H+ + 24 UDP + Isoheptadecanoyllipoteichoic acid (n=24), linked, N-acetyl-D-glucosamine in the cytosol. isoheptadecanoyl-lipoteichoic acid synthesis (n=24), linked, N-acetylglucosamine substituted, encoded by 879089.6.peg.2556 or 879089.6.peg.960.
- D-Glucosamine 1-phosphate <-> D-Glucosamine 6-phosphate in the cytosol. phosphoglucosamine mutase (EC 5.4.2.10), encoded by 879089.6.peg.1953 or 879089.6.peg.2213.
- Stearoyl-CoA (n-C18:0CoA) + Glycerol 3-phosphate -> CoA + 1-octadecanoyl-sn-glycerol 3-phosphate in the cytosol. Stearoyl-glycerol-3-phosphate O-acyltransferase, encoded by 879089.6.peg.1335 and (879089.6.peg.1891 or 879089.6.peg.1892).
- 1,2-Diacyl-sn-glycerol (dioctadecanoyl, n-C18:0) + UDPglucose -> H+ + UDP + Monoglucosyl-1,2 distearoylglycerol in the cytosol. Stearoyl-UDP-glucosyltransferase monoglucosyl, no gene assigned.
- UDPglucose + Monoglucosyl-1,2 distearoylglycerol -> H+ + UDP + Diglucosyl-1,2 distearoylglycerol in the cytosol. Stearoyl-UDP-glucosyltransferase diglucosyl, no gene assigned.
- 24 CDPglycerol + Diglucosyl-1,2 distearoylglycerol <-> 24 H+ + 24 CMP + Stearoyllipoteichoic acid (n=24), linked, unsubstituted in the cytosol. stearoyl-lipoteichoic acid synthesis (n=24), linked, unsubstituted, no gene assigned.
- 24 UDPglucose + Stearoyllipoteichoic acid (n=24), linked, unsubstituted <-> 24 H+ + 24 UDP + Stearoyllipoteichoic acid (n=24), linked, glucose substituted in the cytosol. Stearoyl-lipoteichoic acsd synthesis n=24 linked glucose substituted, no gene assigned.
- 24 ATP + 24 D-alanine + Stearoyllipoteichoic acid (n=24), linked, unsubstituted -> 24 H2O + 24 AMP + 24 Diphosphate + Stearoyllipoteichoic acid (n=24), linked, D-alanine substituted in the cytosol. Stearoyl-lipoteichoic acid synthesis n=24 unlinked D-alanine substituted, encoded by 879089.6.peg.972.
- 24 UDP-N-acetyl-alpha-D-glucosamine(2-) + Stearoyllipoteichoic acid (n=24), linked, unsubstituted <-> 24 H+ + 24 UDP + Stearoyllipoteichoic acid (n=24), linked, N-acetyl-D-glucosamine in the cytosol. stearoyl-lipoteichoic acid synthesis (n=24), linked, N-acetylglucosamine substituted, encoded by 879089.6.peg.2556 or 879089.6.peg.960.
- Tetradecanoyl-CoA (n-C14:0CoA) + Glycerol 3-phosphate <-> CoA + 1-tetradecanoyl-sn-glycerol 3-phosphate in the cytosol. Tetradecanoyl-CoA(myristoyl)-glycerol-3-phosphate O-acyltransferase, encoded by 879089.6.peg.1335 and (879089.6.peg.1891 or 879089.6.peg.1892).
- Diglucosyl-1,2 dianteisoheptadecanoylglycerol + 24 CDPglycerol <-> 24 H+ + 24 CMP + Anteisoheptadecanoyllipoteichoic acid (n=24), linked, unsubstituted in the cytosol. anteisoheptadecanoyl-lipoteichoic acid synthesis (n=24), linked, unsubstituted, no gene assigned.
- 24 UDPglucose + Anteisoheptadecanoyllipoteichoic acid (n=24), linked, unsubstituted <-> 24 H+ + 24 UDP + Anteisoheptadecanoyllipoteichoic acid (n=24), linked, glucose substituted in the cytosol. Anteisoheptadecanoyl-lipoteichoic acid synthesis n=24 linked glucose substituted, no gene assigned.
- 24 ATP + 24 D-alanine + Anteisoheptadecanoyllipoteichoic acid (n=24), linked, unsubstituted -> 24 H2O + 24 AMP + 24 Diphosphate + Anteisoheptadecanoyllipoteichoic acid (n=24), linked, D-alanine substituted in the cytosol. Anteisoheptadecanoyl-lipoteichoic acid synthesis n=24 unlinked D-alanine substituted, encoded by 879089.6.peg.972.
- 24 UDP-N-acetyl-alpha-D-glucosamine(2-) + Anteisoheptadecanoyllipoteichoic acid (n=24), linked, unsubstituted <-> 24 H+ + 24 UDP + Anteisoheptadecanoyllipoteichoic acid (n=24), linked, N-acetyl-D-glucosamine in the cytosol. anteisoheptadecanoyl-lipoteichoic acid synthesis (n=24), linked, N-acetylglucosamine substituted, encoded by 879089.6.peg.2556 or 879089.6.peg.960.
- 24 ATP + 24 D-alanine + Myristoyllipoteichoic acid (n=24), linked, unsubstituted -> 24 H2O + 24 AMP + 24 Diphosphate + Myristoyllipoteichoic acid (n=24), linked, D-alanine substituted in the cytosol. Myristoyl-lipoteichoic acid synthesis n=24 unlinked D-alanine substituted, encoded by 879089.6.peg.972.
- 24 ATP + 24 D-alanine + Palmitoyllipoteichoic acid (n=24), linked, unsubstituted -> 24 H2O + 24 AMP + 24 Diphosphate + Palmitoyllipoteichoic acid (n=24), linked, D-alanine substituted in the cytosol. Palmitoyl-lipoteichoic acid synthesis n=24 unlinked D-alanine substituted, encoded by 879089.6.peg.972.
- 24 ATP + 24 D-alanine + Anteisopentadecanoyllipoteichoic acid (n=24), linked, unsubstituted -> 24 H2O + 24 AMP + 24 Diphosphate + Anteisopentadecanoyllipoteichoic acid (n=24), linked, D-alanine substituted in the cytosol. Anteisopentadecanoyl-lipoteichoic acid synthesis n=24 unlinked D-alanine substituted, encoded by 879089.6.peg.972.
- 24 ATP + 24 D-alanine + Isotetradecanoyllipoteichoic acid (n=24), linked, unsubstituted -> 24 H2O + 24 AMP + 24 Diphosphate + Isotetradecanoyllipoteichoic acid (n=24), linked, D-alanine substituted in the cytosol. Isotetradecanoyl-lipoteichoic acid synthesis n=24 unlinked D-alanine substituted, encoded by 879089.6.peg.972.
- 24 ATP + 24 D-alanine + Isopentadecanoyllipoteichoic acid (n=24), linked, unsubstituted -> 24 H2O + 24 AMP + 24 Diphosphate + Isopentadecanoyllipoteichoic acid (n=24), linked, D-alanine substituted in the cytosol. Isopentadecanoyl-lipoteichoic acid synthesis n=24 unlinked D-alanine substituted, encoded by 879089.6.peg.972.
- 24 ATP + 24 D-alanine + Isohexadecanoyllipoteichoic acid (n=24), linked, unsubstituted -> 24 H2O + 24 AMP + 24 Diphosphate + Isohexadecanoyllipoteichoic acid (n=24), linked, D-alanine substituted in the cytosol. Isohexadecanoyl-lipoteichoic acid synthesis n=24 unlinked D-alanine substituted, encoded by 879089.6.peg.972.
- 24 UDP-N-acetyl-alpha-D-glucosamine(2-) + Myristoyllipoteichoic acid (n=24), linked, unsubstituted <-> 24 H+ + 24 UDP + Myristoyllipoteichoic acid (n=24), linked, N-acetyl-D-glucosamine in the cytosol. myristoyl-lipoteichoic acid synthesis (n=24), linked, N-acetylglucosamine substituted, encoded by 879089.6.peg.2556 or 879089.6.peg.960.
- 24 UDP-N-acetyl-alpha-D-glucosamine(2-) + Palmitoyllipoteichoic acid (n=24), linked, unsubstituted <-> 24 H+ + 24 UDP + Palmitoyllipoteichoic acid (n=24), linked, N-acetyl-D-glucosamine in the cytosol. palmitoyl-lipoteichoic acid synthesis (n=24), linked, N-acetylglucosamine substituted, encoded by 879089.6.peg.2556 or 879089.6.peg.960.
- 24 UDP-N-acetyl-alpha-D-glucosamine(2-) + Anteisopentadecanoyllipoteichoic acid (n=24), linked, unsubstituted <-> 24 H+ + 24 UDP + Anteisopentadecanoyllipoteichoic acid (n=24), linked, N-acetyl-D-glucosamine in the cytosol. anteisopentadecanoyl-lipoteichoic acid synthesis (n=24), linked, N-acetylglucosamine substituted, encoded by 879089.6.peg.2556 or 879089.6.peg.960.
- 24 UDP-N-acetyl-alpha-D-glucosamine(2-) + Isotetradecanoyllipoteichoic acid (n=24), linked, unsubstituted <-> 24 H+ + 24 UDP + Isotetradecanoyllipoteichoic acid (n=24), linked, N-acetyl-D-glucosamine in the cytosol. isotetradecanoyl-lipoteichoic acid synthesis (n=24), linked, N-acetylglucosamine substituted, encoded by 879089.6.peg.2556 or 879089.6.peg.960.
- 24 UDP-N-acetyl-alpha-D-glucosamine(2-) + Isopentadecanoyllipoteichoic acid (n=24), linked, unsubstituted <-> 24 H+ + 24 UDP + Isopentadecanoyllipoteichoic acid (n=24), linked, N-acetyl-D-glucosamine in the cytosol. isopentadecanoyl-lipoteichoic acid synthesis (n=24), linked, N-acetylglucosamine substituted, encoded by 879089.6.peg.2556 or 879089.6.peg.960.
- 24 UDP-N-acetyl-alpha-D-glucosamine(2-) + Isohexadecanoyllipoteichoic acid (n=24), linked, unsubstituted <-> 24 H+ + 24 UDP + Isohexadecanoyllipoteichoic acid (n=24), linked, N-acetyl-D-glucosamine in the cytosol. isohexadecanoyl-lipoteichoic acid synthesis (n=24), linked, N-acetylglucosamine substituted, encoded by 879089.6.peg.2556 or 879089.6.peg.960.
- H+ + NADPH + UDP-N-acetyl-3-O-(1-carboxyvinyl)-D-glucosamine -> NADP+ + UDP-N-acetylmuramate in the cytosol. UDP-N-acetylenolpyruvoylglucosamine reductase (EC 1.3.1.98), encoded by 879089.6.peg.1499 or 879089.6.peg.716 or 879089.6.peg.1500.
- ATP + L-alanine + UDP-N-acetylmuramate -> H+ + phosphate + ADP + UDP-N-acetylmuramoyl-L-alanine in the cytosol. UDP-N-acetylmuramoyl-L-alanine synthetase (EC 6.3.2.8), encoded by 879089.6.peg.1685.
- ATP + D-Glutamate + UDP-N-acetylmuramoyl-L-alanine -> H+ + phosphate + ADP + UDP-N-acetylmuramoyl-L-alanyl-D-glutamate in the cytosol. UDP-N-acetylmuramoyl-L-alanyl-D-glutamate synthetase (EC 6.3.2.9), encoded by 879089.6.peg.2130.
- ATP + meso-2,6-Diaminoheptanedioate + UDP-N-acetylmuramoyl-L-alanyl-D-glutamate -> H+ + phosphate + ADP + UDP-N-acetylmuramoyl-L-alanyl-D-gamma-glutamyl-meso-2,6-diaminopimelate in the cytosol. UDP-N-acetylmuramoyl-L-alanyl-D-glutamyl-meso-2,6-diaminopimelate synthetase (EC 6.3.2.13), encoded by 879089.6.peg.2132.
- ATP + D-Alanyl-D-alanine + UDP-N-acetylmuramoyl-L-alanyl-D-gamma-glutamyl-meso-2,6-diaminopimelate -> H+ + phosphate + ADP + UDP-N-acetylmuramoyl-L-alanyl-D-glutamyl-meso-2,6-diaminopimeloyl-D-alanyl-D-alanine in the cytosol. UDP-N-acetylmuramoyl-L-alanyl-D-glutamyl-meso-2,6-diaminopimeloyl-D-alanyl-D-alanine synthetase (EC 6.3.2.10), encoded by 879089.6.peg.854.
- S-Adenosyl-L-methionine + 2-Octaprenyl-6-methoxy-1,4-benzoquinone -> H+ + S-Adenosyl-L-homocysteine + 2-Octaprenyl-3-methyl-6-methoxy-1,4-benzoquinone in the cytosol. URFGTT (EC 2.1.1.163, 2.1.1.201), encoded by 879089.6.peg.1358.